EMBL GEMs Corynebacterium ihumii GD7: Redox Metabolism
Organism: Corynebacterium ihumii GD7
5 reactions and 3 genes.
The model file names no subsystems; reactions are grouped by the subsystem or pathway that their identifiers have in BiGG, VMH, KEGG or MetaCyc, so a group may be only a fragment of its pathway.

1. Aldehyde dehydrogenase  formaldehyde  NAD, EC 1.2.1.46
   Formaldehyde + H2O + NAD+ => Formate + 2 H+ + NADH  (cytosol)
   Genes: WP_034997040.1

2. BMNMSHS
   Mycothiol (reduced) + Bimane => 2 H+ + Bimane conjugated mycothiol (mtb)  (cytosol)

3. Cys-1D-myo-inositol 2-deoxy-D-glucopyranoside synthase
   ATP + L-Cysteine + 1D-myo-inositol 2-deoxy-D-glucopyranoside => AMP + 2 H+ + Diphosphate + Cys-1D-myo-inositol 2-deoxy-D-glucopyranoside  (cytosol)
   Genes: WP_034998989.1

4. MYCTR
   NADP+ + 2 Mycothiol (reduced) <=> H+ + NADPH + Mycothiol (oxidized - dimer)  (cytosol)
   Genes: WP_051106361.1

5. MYCTR2
   Oxidized glutathione + 2 Mycothiol (reduced) <=> 2 Reduced glutathione + Mycothiol (oxidized - dimer)  (cytosol)
   Genes: WP_051106361.1